photorespiration, glycine synthesis in Arabidopsis thaliana
Subsystem of Arabidopsis_CoreModel (ankueken/SCC), a genome-scale metabolic model of Arabidopsis thaliana. It holds 6 reactions and 4 genes.

1. Glu:GLX aminotransferase_k1 (GGAT_p_k1), EC 2.6.1.4
   Glyoxylate [compartment p] + Glutamate [compartment p] + Enzyme_GPR_103 => Enzyme_GPR_103_complex
   Genes: GGT1 [AT1G23310] or AOAT2 [AT1G70580]

2. Glu:GLX aminotransferase_k1 (GGAT_p_k1_rev), EC 2.6.1.4
   Enzyme_GPR_103_complex => Glyoxylate [compartment p] + Glutamate [compartment p] + Enzyme_GPR_103
   Genes: GGT1 [AT1G23310] or AOAT2 [AT1G70580]

3. Ser:GLX aminotransferase_k1 (SGAT_p_k1), EC 2.6.1.45
   Glyoxylate [compartment p] + Serine [compartment p] + Enzyme_GPR_19 => Enzyme_GPR_19_complex
   Genes: 2*(AGT [AT2G13360])

4. Ser:GLX aminotransferase_k1 (SGAT_p_k1_rev), EC 2.6.1.45
   Enzyme_GPR_19_complex => Glyoxylate [compartment p] + Serine [compartment p] + Enzyme_GPR_19
   Genes: 2*(AGT [AT2G13360])

5. Ser:GLX aminotransferase_k2 (SGAT_p_k2), EC 2.6.1.45
   Enzyme_GPR_19_complex => Glycine [compartment p] + Hydroxypyruvate [compartment p] + Enzyme_GPR_19
   Genes: 2*(AGT [AT2G13360])

6. Glu:GLX aminotransferase_k2 (GGAT_p_k2), EC 2.6.1.4
   Enzyme_GPR_103_complex => Glycine [compartment p] + alpha-Ketoglutarate, 2-Oxoglutarate [compartment p] + Enzyme_GPR_103
   Genes: GGT1 [AT1G23310] or AOAT2 [AT1G70580]